# Lysine biosynthesis - Streptococcus equi subsp. equi 4047
KEGG pathway seu00300
Organism: Streptococcus equi subsp. equi 4047 (Prokaryotes > Bacteria > Bacilli > Streptococcus)
Projected from a reference pathway through KEGG orthologs, so not all of it need apply to this organism.
Class: Metabolism > Amino acid metabolism

Reactions
L-Aspartate => 4-Phospho-L-aspartate. ATP + L-Aspartate <=> ADP + 4-Phospho-L-aspartate (R00480, EC 2.7.2.4). Catalysed by aspartate kinase: SEQ_1955.
4-Phospho-L-aspartate => L-Aspartate 4-semialdehyde. L-Aspartate 4-semialdehyde + Orthophosphate + NADP+ <=> 4-Phospho-L-aspartate + NADPH + H+ (R02291, EC 1.2.1.11). Catalysed by aspartate-semialdehyde dehydrogenase: SEQ_1080.
N-Succinyl-LL-2,6-diaminoheptanedioate => LL-2,6-Diaminoheptanedioate. N-Succinyl-LL-2,6-diaminoheptanedioate + H2O <=> Succinate + LL-2,6-Diaminoheptanedioate (R02734, EC 3.5.1.18). Catalysed by succinyl-diaminopimelate desuccinylase: SEQ_0601, SEQ_1901.
UDP-N-acetylmuramoyl-L-alanyl-gamma-D-glutamyl-meso-2,6-diaminopimelate => UDP-N-acetylmuramoyl-L-alanyl-D-glutamyl-6-carboxy-L-lysyl-D-alanyl-D-alanine. ATP + UDP-N-acetylmuramoyl-L-alanyl-gamma-D-glutamyl-meso-2,6-diaminopimelate + D-Alanyl-D-alanine <=> ADP + Orthophosphate + UDP-N-acetylmuramoyl-L-alanyl-D-glutamyl-6-carboxy-L-lysyl-D-alanyl-D-alanine (R04617, EC 6.3.2.10). Catalysed by UDP-N-acetylmuramoyl-tripeptide--D-alanyl-D-alanine ligase: SEQ_0667.
L-Homoserine <=> L-Aspartate 4-semialdehyde. L-Homoserine + NAD+ <=> L-Aspartate 4-semialdehyde + NADH + H+ (R01773, EC 1.1.1.3). Catalysed by homoserine dehydrogenase: SEQ_1121.
L-Homoserine <=> L-Aspartate 4-semialdehyde. L-Homoserine + NADP+ <=> L-Aspartate 4-semialdehyde + NADPH + H+ (R01775, EC 1.1.1.3). Catalysed by homoserine dehydrogenase: SEQ_1121.
